L-leucine degradation V (oxidative Stickland reaction) in an organism or community that the file does not name
Subsystem of L_acidophilus_NCFM (cumbof/muODE), a genome-scale metabolic model of an organism or community that the file does not name. It holds 3 reactions and 1 gene.

1. L-Leucine:2-oxoglutarate aminotransferase (rxn00806_c0), EC 2.6.1.42
   2-Oxoglutarate + L-Leucine <-> L-Glutamate + 4MOP  (cytosol)
   Genes: NC_006814_3_1266

2. L-Valine:2-oxoglutarate aminotransferase (rxn00903_c0), EC 2.6.1.42
   2-Oxoglutarate + L-Valine <-> L-Glutamate + 3-Methyl-2-oxobutanoate  (cytosol)
   Genes: NC_006814_3_1266

3. L-Isoleucine:2-oxoglutarate aminotransferase (rxn01575_c0), EC 2.6.1.42
   2-Oxoglutarate + L-Isoleucine <-> L-Glutamate + 3MOP  (cytosol)
   Genes: NC_006814_3_1266